KBase model GCF_001482365.1: Reactions with no subsystem (part 2 of 2)
Organism: Kocuria flava
197 reactions and 192 genes.

- NADPH + H+ + 12-methyl-3-oxo-tetra-decanoyl-ACP <=> NADP + 12-methyl-3-hydroxy-tetra-decanoyl-ACP in the cytosol. 12-methyl-3-oxo-tetra-decanoyl-ACP:NADP+ oxidoreductase (EC 1.1.1.0), encoded by AS188_RS09780 and AS188_RS02565 and AS188_RS08070 and AS188_RS15745 and AS188_RS10465 and AS188_RS03480 and AS188_RS04765 and AS188_RS04345.
- 12-methyl-3-hydroxy-tetra-decanoyl-ACP => H2O + 12-methyl-trans-tetra-dec-2-enoyl-ACP in the cytosol. 12-methyl-3-hydroxy-tetra-decanoyl-ACP hydro-lyase (EC 4.2.1.0), no gene assigned.
- NADPH + H+ + 12-methyl-trans-tetra-dec-2-enoyl-ACP => NADP + 12-methyl-tetra-decanoyl-ACP in the cytosol. 12-methyl-trans-tetra-dec-2-enoyl-ACP:NADP+ oxidoreductase (A-specific) (EC 1.3.1.0), encoded by AS188_RS09785.
- Malonyl-acyl-carrierprotein- + 12-methyl-tetra-decanoyl-ACP => CO2 + ACP + 14-methyl-3-oxo-hexa-decanoyl-ACP in the cytosol. 12-methyl-tetra-decanoyl-ACP:malonyl-[acyl-carrier-protein] C-acyltransferase (decarboxylating) (EC 2.3.1.0), encoded by AS188_RS12150 and AS188_RS12160.
- NADPH + H+ + 14-methyl-3-oxo-hexa-decanoyl-ACP <=> NADP + 14-methyl-3-hydroxy-hexa-decanoyl-ACP in the cytosol. 14-methyl-3-oxo-hexa-decanoyl-ACP:NADP+ oxidoreductase (EC 1.1.1.0), encoded by AS188_RS09780 and AS188_RS02565 and AS188_RS08070 and AS188_RS15745 and AS188_RS04765 and AS188_RS03480 and AS188_RS10465 and AS188_RS04345.
- 14-methyl-3-hydroxy-hexa-decanoyl-ACP => H2O + 14-methyl-trans-hexa-dec-2-enoyl-ACP in the cytosol. 14-methyl-3-hydroxy-hexa-decanoyl-ACP hydro-lyase (EC 4.2.1.0), no gene assigned.
- NADPH + H+ + 14-methyl-trans-hexa-dec-2-enoyl-ACP => NADP + 14-methyl-hexa-decanoyl-ACP in the cytosol. 14-methyl-trans-hexa-dec-2-enoyl-ACP:NADP+ oxidoreductase (A-specific) (EC 1.3.1.0), encoded by AS188_RS09785.
- 24 UDP-N-acetylglucosamine + Anteisoheptadecanoyllipoteichoic acid (n=24), linked, unsubstituted <=> 24 UDP + Anteisoheptadecanoyllipoteichoic acid (n=24), linked, N-acetyl-D-glucosamine in the cytosol. anteisoheptadecanoyl-lipoteichoic acid synthesis (n=24), linked, N-acetylglucosamine substituted (EC 2.7.8.-), encoded by AS188_RS12750.
- Citrate <=> Isocitrate in the cytosol. citrate hydroxymutase (EC 4.2.1.3), encoded by AS188_RS09255.
- NAD + (S,S)-2,3-Butanediol <=> NADH + H+ + (S)-Acetoin in the cytosol. (S,S)-Butane-2,3-diol:NAD+ oxidoreductase, encoded by AS188_RS07440 or AS188_RS04270.
- => DNA replication in the cytosol. DNA replication, encoded by AS188_RS09160 and AS188_RS11365 and AS188_RS08085 and AS188_RS08805 and AS188_RS11060 and AS188_RS09170 and AS188_RS02860 and AS188_RS12295 and AS188_RS02840 and AS188_RS11110 and AS188_RS00630 and AS188_RS08190 and AS188_RS02835 and AS188_RS14645 and AS188_RS02855 and AS188_RS06305 and AS188_RS08810 and AS188_RS06675 and AS188_RS02995 and AS188_RS09045.
- Isopentenyldiphosphate + all-trans-Heptaprenyl diphosphate => PPi + H+ + Farnesylfarnesylgeraniol in the cytosol. rxn12008 (EC 2.5.1.-), encoded by AS188_RS14425.
- Isopentenyldiphosphate + Farnesylfarnesylgeraniol => PPi + H+ + Solanesyl diphosphate in the cytosol. (E)-octaprenyl-diphosphate:isopentenyl-diphosphate octaprenyltranstransferase (EC 2.5.1.-, 2.5.1.84, 2.5.1.85), encoded by AS188_RS14425.
- H2O + gly-asp-L <=> Glycine + L-Aspartate in the cytosol. aminopeptidase (EC 3.4.13.18), encoded by (AS188_RS13935 and AS188_RS09065) or AS188_RS09130 or (AS188_RS12005 and AS188_RS09890).
- H2O + Gly-Phe <=> Glycine + L-Phenylalanine in the cytosol. Gly-Phe aminopeptidase (EC 3.4.11.2), encoded by (AS188_RS13935 and AS188_RS09065) or AS188_RS09130 or (AS188_RS12005 and AS188_RS09890).
- H2O + L-alanylglycine <=> Glycine + L-Alanine in the cytosol. aminopeptidase (EC 3.4.13.18), encoded by (AS188_RS13935 and AS188_RS09065) or AS188_RS09130 or (AS188_RS12005 and AS188_RS09890).
- H2O + Gly-Tyr <=> Glycine + L-Tyrosine in the cytosol. Gly-Try aminopeptidase (EC 3.4.11.2), encoded by (AS188_RS13935 and AS188_RS09065) or AS188_RS09130 or (AS188_RS12005 and AS188_RS09890).
- H2O + Gly-Gln <=> Glycine + L-Glutamine in the cytosol. aminopeptidase (EC 3.4.13.18), encoded by (AS188_RS13935 and AS188_RS09065) or AS188_RS09130 or (AS188_RS12005 and AS188_RS09890).
- H2O + Gly-Cys <=> Glycine + L-Cysteine in the cytosol. Gly-Cys aminopeptidase (EC 3.4.11.2), encoded by (AS188_RS13935 and AS188_RS09065) or AS188_RS09130 or (AS188_RS12005 and AS188_RS09890).
- H2O + gly-glu-L <=> L-Glutamate + Glycine in the cytosol. methionyl aminopeptidase, encoded by (AS188_RS13935 and AS188_RS09065) or AS188_RS09130 or (AS188_RS12005 and AS188_RS09890).
- ATP + L-Glutamate + 10-Formyltetrahydrofolate => ADP + Phosphate + H+ + 10-Formyl-THF-L-glutamate in the cytosol. 10-Formyltetrahydrofolate:L-glutamate ligase (ADP-forming) (EC 6.3.2.12, 6.3.2.17), encoded by AS188_RS11935.
- H2O + ala-L-glu-L <=> L-Glutamate + L-Alanine in the cytosol. methionyl aminopeptidase, encoded by (AS188_RS13935 and AS188_RS09065) or AS188_RS09130 or (AS188_RS12005 and AS188_RS09890).
- 2-Oxoglutarate + 4-Hydroxy-L-glutamate <=> L-Glutamate + 4-Hydroxy-2-oxoglutarate in the cytosol. 4-Hydroxy-L-glutamate:2-oxoglutarate aminotransferase (EC 2.6.1.23), encoded by AS188_RS01280 and AS188_RS14185 and AS188_RS14260 and AS188_RS12340.
- L-Glutamate + H+ + L-3-Cyanoalanine => H2O + CO2 + gamma-Glutamyl-3-aminopropiononitrile in the cytosol. gamma-glutamyltranspeptidase family protein (EC 2.3.2.2), encoded by AS188_RS01645.
- H2O + ala-L-Thr-L <=> L-Alanine + L-Threonine in the cytosol. methionyl aminopeptidase, encoded by (AS188_RS13935 and AS188_RS09065) or AS188_RS09130 or (AS188_RS12005 and AS188_RS09890).
- H2O + Ala-Gln <=> L-Alanine + L-Glutamine in the cytosol. aminopeptidase (EC 3.4.13.18), encoded by (AS188_RS13935 and AS188_RS09065) or AS188_RS09130 or (AS188_RS12005 and AS188_RS09890).
- H2O + ala-L-asp-L <=> L-Alanine + L-Aspartate in the cytosol. aminopeptidase (EC 3.4.13.18), encoded by (AS188_RS13935 and AS188_RS09065) or AS188_RS09130 or (AS188_RS12005 and AS188_RS09890).
- H2O + Ala-His <=> L-Alanine + L-Histidine in the cytosol. aminopeptidase (EC 3.4.13.18), encoded by (AS188_RS13935 and AS188_RS09065) or AS188_RS09130 or (AS188_RS12005 and AS188_RS09890).
- H2O + H+ + met-L-ala-L <=> L-Alanine + L-Methionine in the cytosol. methionyl aminopeptidase, encoded by (AS188_RS13935 and AS188_RS09065) or AS188_RS09130 or (AS188_RS12005 and AS188_RS09890).
- H2O + Gly-Met <=> Glycine + L-Methionine in the cytosol. aminopeptidase (EC 3.4.13.18), encoded by (AS188_RS13935 and AS188_RS09065) or AS188_RS09130 or (AS188_RS12005 and AS188_RS09890).
- H2O + Gly-Leu <=> Glycine + L-Leucine in the cytosol. Gly-Leu aminopeptidase (EC 3.4.11.2), encoded by (AS188_RS13935 and AS188_RS09065) or AS188_RS09130 or (AS188_RS12005 and AS188_RS09890).
- H2O + gly-asn-L <=> Glycine + L-Asparagine in the cytosol. methionyl aminopeptidase, encoded by (AS188_RS13935 and AS188_RS09065) or AS188_RS09130 or (AS188_RS12005 and AS188_RS09890).
- NADPH + H+ + 14-methyl-trans-pentadec-2-enoyl-ACP => NADP + 14-methyl-pentadecanoyl-ACP in the cytosol. 14-methyl-trans-pentadec-2-enoyl-ACP:NADP+ oxidoreductase (A-specific) (EC 1.3.1.0), encoded by AS188_RS09785.
- NADPH + H+ + 10-methyl-trans-undec-2-enoyl-ACP => NADP + 10-methyl-undecanoyl-ACP in the cytosol. 10-methyl-trans-undec-2-enoyl-ACP:NADP+ oxidoreductase (A-specific) (EC 1.3.1.0), encoded by AS188_RS09785.
- Malonyl-acyl-carrierprotein- + 10-methyl-undecanoyl-ACP => CO2 + ACP + 12-methyl-3-oxo-tridecanoyl-ACP in the cytosol. 10-methyl-undecanoyl-ACP:malonyl-[acyl-carrier-protein] C-acyltransferase (decarboxylating) (EC 2.3.1.0), encoded by AS188_RS12150 and AS188_RS12160.
- NADPH + H+ + 12-methyl-3-oxo-tridecanoyl-ACP <=> NADP + 12-methyl-3-hydroxy-tridecanoyl-ACP in the cytosol. 12-methyl-3-oxo-tridecanoyl-ACP:NADP+ oxidoreductase (EC 1.1.1.0), encoded by AS188_RS09780 and AS188_RS02565 and AS188_RS08070 and AS188_RS04765 and AS188_RS15745 and AS188_RS10465 and AS188_RS03480 and AS188_RS04345.
- NAD + TTP <=> NADP + H+ + dTDP in the cytosol. NAD kinase (dTTP) (EC 2.7.1.23), encoded by AS188_RS08730.
- 24 UDP-N-acetylglucosamine + Palmitoyllipoteichoic acid (n=24), linked, unsubstituted <=> 24 UDP + Palmitoyllipoteichoic acid (n=24), linked, N-acetyl-D-glucosamine in the cytosol. palmitoyl-lipoteichoic acid synthesis (n=24), linked, N-acetylglucosamine substituted (EC 2.7.8.-), encoded by AS188_RS12750.
- H2O + gly-pro-L => Glycine + L-Proline in the cytosol. methionyl aminopeptidase, encoded by (AS188_RS13935 and AS188_RS09065) or AS188_RS09130 or (AS188_RS12005 and AS188_RS09890).
- O2 + 2 2-Methylbutyryl-CoA => 2 H2O + 2 Tiglyl-CoA in the cytosol. (S)-2-methylbutanoyl-CoA:oxygen 2,3-oxidoreductase (EC 1.3.99.2), encoded by AS188_RS04425 and AS188_RS07495 and AS188_RS01930 and AS188_RS10720.
- ATP + CoA + fa4 => PPi + AMP + fa4coa in the cytosol. FACOAL150(anteiso) (EC 6.2.1.3), encoded by AS188_RS04285 and AS188_RS02960 and AS188_RS05250 and AS188_RS08890 and AS188_RS08645 and AS188_RS02550 and AS188_RS03865 and AS188_RS00055 and AS188_RS04360 and AS188_RS03860.
- NADPH + H+ + 8-methyl-trans-non-2-enoyl-ACP => NADP + 8-methyl-nonanoyl-ACP in the cytosol. 8-methyl-trans-non-2-enoyl-ACP:NADP+ oxidoreductase (A-specific) (EC 1.3.1.0), encoded by AS188_RS09785.
- Malonyl-acyl-carrierprotein- + 8-methyl-nonanoyl-ACP => CO2 + ACP + 10-methyl-3-oxo-undecanoyl-ACP in the cytosol. 8-methyl-nonanoyl-ACP:malonyl-[acyl-carrier-protein] C-acyltransferase (decarboxylating) (EC 2.3.1.0), encoded by AS188_RS12150 and AS188_RS12160.
- NADPH + H+ + 10-methyl-3-oxo-undecanoyl-ACP <=> NADP + 10-methyl-3-hydroxy-undecanoyl-ACP in the cytosol. 10-methyl-3-oxo-undecanoyl-ACP:NADP+ oxidoreductase (EC 1.1.1.0), encoded by AS188_RS09780 and AS188_RS02565 and AS188_RS08070 and AS188_RS10465 and AS188_RS15745 and AS188_RS04765 and AS188_RS03480 and AS188_RS04345.
- NADPH + H+ + 6-methyl-trans-hept-2-enoyl-ACP => NADP + 6-methyl-heptanoyl-ACP in the cytosol. 6-methyl-trans-hept-2-enoyl-ACP:NADP+ oxidoreductase (A-specific) (EC 1.3.1.0), encoded by AS188_RS09785.
- Malonyl-acyl-carrierprotein- + 6-methyl-heptanoyl-ACP => CO2 + ACP + 8-methyl-3-oxo-nonanoyl-ACP in the cytosol. 6-methyl-heptanoyl-ACP:malonyl-[acyl-carrier-protein] C-acyltransferase (decarboxylating) (EC 2.3.1.0), encoded by AS188_RS12150 and AS188_RS12160.
- NADPH + H+ + 8-methyl-3-oxo-nonanoyl-ACP <=> NADP + 8-methyl-3-hydroxy-nonanoyl-ACP in the cytosol. 8-methyl-3-oxo-nonanoyl-ACP:NADP+ oxidoreductase (EC 1.1.1.0), encoded by AS188_RS09780 and AS188_RS02565 and AS188_RS08070 and AS188_RS04765 and AS188_RS15745 and AS188_RS03480 and AS188_RS10465 and AS188_RS04345.
- 24 UDP-N-acetylglucosamine + Anteisopentadecanoyllipoteichoic acid (n=24), linked, unsubstituted <=> 24 UDP + Anteisopentadecanoyllipoteichoic acid (n=24), linked, N-acetyl-D-glucosamine in the cytosol. anteisopentadecanoyl-lipoteichoic acid synthesis (n=24), linked, N-acetylglucosamine substituted (EC 2.7.8.-), encoded by AS188_RS12750.
- ATP + H2CO3 + AIR => ADP + Phosphate + H+ + 5'-Phosphoribosyl-4-carboxy-5-aminoimidazole in the cytosol. NCAIR synthetase and NCAIR mutase, encoded by AS188_RS07150 and AS188_RS07155.
- H2O + AIR <=> 0.5 O2 + Phosphate + H+ + Glycolaldehyde + Toxopyrimidine in the cytosol. 4-amino-5-hydroxymethyl-2-methylpyrimidine synthetase, encoded by AS188_RS10290.
- Acetyl-CoA + Carboxybiotin-carboxyl-carrier protein => Malonyl-CoA + Holo-[carboxylase] in the cytosol. Acetyl-CoA:carbon-dioxide ligase (ADP-forming) (EC 6.4.1.2), encoded by AS188_RS08020.
- H+ + dATP + GMP <=> GDP + dADP in the cytosol. guanylate kinase (GMP:dATP), encoded by AS188_RS11130.
- H2O + Brachiose => 2 D-Glucose in the cytosol. Isomaltose 6-alpha-D-glucanohydrolase (EC 3.2.1.10), encoded by AS188_RS14710.
- => RNA transcription in the cytosol. RNA transcription, encoded by AS188_RS14125 and AS188_RS08355 and AS188_RS13905 and AS188_RS14130 and AS188_RS02865 and AS188_RS09150 and AS188_RS02930 and AS188_RS12320 and AS188_RS12220.
- O2 + 4 H+ + 4 Cytochrome c2+ <=> 2 H2O + 4 Cytochrome c3+ in the cytosol. Ferrocytochrome-c:oxygen oxidoreductase (EC 1.7.2.1, 1.9.3.1), encoded by AS188_RS10935 or AS188_RS10930 or AS188_RS10885.
- H2O + NAD + Aminoacetaldehyde => NADH + Glycine + 2 H+ in the cytosol. aldehyde dehydrogenase (aminoacetaldehyde, NAD), encoded by AS188_RS11615 and AS188_RS04315 and AS188_RS04780 and AS188_RS07995 and AS188_RS09870.
- H2O + Ala-Leu => L-Alanine + L-Leucine in the cytosol. aminopeptidase (EC 3.4.13.18), encoded by (AS188_RS13935 and AS188_RS09065) or AS188_RS09130 or (AS188_RS12005 and AS188_RS09890).
- ATP + CoA + fa12 => PPi + AMP + fa12coa in the cytosol. FACOAL170(anteiso) (EC 6.2.1.3), encoded by AS188_RS04285 and AS188_RS02960 and AS188_RS08890 and AS188_RS05250 and AS188_RS08645 and AS188_RS03865 and AS188_RS02550 and AS188_RS00055 and AS188_RS04360 and AS188_RS03860.
- => Protein biosynthesis in the cytosol. Protein biosynthesis, encoded by AS188_RS14015 and AS188_RS13980 and AS188_RS13885 and AS188_RS11355 and AS188_RS06080 and AS188_RS15615 and AS188_RS14160 and AS188_RS14005 and AS188_RS12235 and AS188_RS09825 and AS188_RS15605 and AS188_RS14010 and AS188_RS14035 and AS188_RS06935 and AS188_RS02990 and AS188_RS13920 and AS188_RS06370 and AS188_RS14145 and AS188_RS13910 and AS188_RS13990 and AS188_RS14045 and AS188_RS08585 and AS188_RS11940 and AS188_RS08115 and AS188_RS11230 and AS188_RS13955 and AS188_RS13985 and AS188_RS12215 and AS188_RS08565 and AS188_RS04200 and AS188_RS05950 and AS188_RS14025 and AS188_RS14000 and AS188_RS14040 and AS188_RS12815 and AS188_RS08590 and AS188_RS11890 and AS188_RS14030 and AS188_RS01005 and AS188_RS11215 and AS188_RS13995 and AS188_RS14060 and AS188_RS13900 and AS188_RS08110 and AS188_RS14020 and AS188_RS11085 and AS188_RS13915 and AS188_RS13975 and AS188_RS03000 and AS188_RS12515 and AS188_RS11055 and AS188_RS11275 and AS188_RS14150 and AS188_RS08255 and AS188_RS08200 and AS188_RS13890 and AS188_RS13950 and AS188_RS12325 and AS188_RS08405 and AS188_RS14065 and AS188_RS11950 and AS188_RS12495 and AS188_RS13970 and AS188_RS09345 and AS188_RS11895 and AS188_RS15610 and AS188_RS13960 and AS188_RS08105 and AS188_RS11285 and AS188_RS08680 and AS188_RS06015 and AS188_RS13965 and AS188_RS03005 and AS188_RS08560.
- NADPH + H+ + trans-Octodec-2-enoyl-ACP => NADP + Octodecanoyl-ACP in the cytosol. Octodecanoyl-ACP:NADP+ oxidoreductase (A-specific) (EC 1.3.1.0), encoded by AS188_RS09785.
- NADPH + H+ + 4-methyl-trans-pent-2-enoyl-ACP => NADP + 4-methyl-pentanoyl-ACP in the cytosol. 4-methyl-trans-pent-2-enoyl-ACP:NADP+ oxidoreductase (A-specific) (EC 1.3.1.0), encoded by AS188_RS09785.
- Malonyl-acyl-carrierprotein- + 4-methyl-pentanoyl-ACP => CO2 + ACP + 6-methyl-3-oxo-heptanoyl-ACP in the cytosol. 4-methyl-pentanoyl-ACP:malonyl-[acyl-carrier-protein] C-acyltransferase (decarboxylating) (EC 2.3.1.0), encoded by AS188_RS12150 and AS188_RS12160.
- NADPH + H+ + 6-methyl-3-oxo-heptanoyl-ACP <=> NADP + 6-methyl-3-hydroxy-heptanoyl-ACP in the cytosol. 6-methyl-3-oxo-heptanoyl-ACP:NADP+ oxidoreductase (EC 1.1.1.0), encoded by AS188_RS09780 and AS188_RS02565 and AS188_RS08070 and AS188_RS10465 and AS188_RS15745 and AS188_RS03480 and AS188_RS04765 and AS188_RS04345.
- NADPH + H+ + 12-methyl-trans-tridec-2-enoyl-ACP => NADP + 12-methyl-tridecanoyl-ACP in the cytosol. 12-methyl-trans-tridec-2-enoyl-ACP:NADP+ oxidoreductase (A-specific) (EC 1.3.1.0), encoded by AS188_RS09785.
- Malonyl-acyl-carrierprotein- + 12-methyl-tridecanoyl-ACP => CO2 + ACP + 14-methyl-3-oxo-pentadecanoyl-ACP in the cytosol. 12-methyl-tridecanoyl-ACP:malonyl-[acyl-carrier-protein] C-acyltransferase (decarboxylating) (EC 2.3.1.0), encoded by AS188_RS12150 and AS188_RS12160.
- NADPH + H+ + 14-methyl-3-oxo-pentadecanoyl-ACP <=> NADP + 14-methyl-3-hydroxy-pentadecanoyl-ACP in the cytosol. 14-methyl-3-oxo-pentadecanoyl-ACP:NADP+ oxidoreductase (EC 1.1.1.0), encoded by AS188_RS09780 and AS188_RS02565 and AS188_RS08070 and AS188_RS15745 and AS188_RS10465 and AS188_RS03480 and AS188_RS04765 and AS188_RS04345.
- 5 H2O + Dextrin => 6 D-Glucose in the cytosol. Maltodextrin glucosidase (dextrin), encoded by AS188_RS14710.
- ATP + D-Fructose <=> ADP + H+ + D-fructose-6-phosphate in the cytosol. ATP:D-fructose 6-phosphotransferase (EC 2.7.1.1, 2.7.1.4), encoded by AS188_RS04535 and AS188_RS05785.
- D-mannose-6-phosphate <=> D-fructose-6-phosphate in the cytosol. D-mannose-6-phosphate aldose-ketose-isomerase (EC 5.3.1.8), encoded by AS188_RS00320 and AS188_RS03160.
- D-glucose-6-phosphate <=> D-fructose-6-phosphate in the cytosol. D-glucose-6-phosphate aldose-ketose-isomerase (EC 5.3.1.9), encoded by AS188_RS09660.
- ALCTT <=> 2-Oxo-3-hydroxyisovalerate in the cytosol. 2-Acetolactate methylmutase (EC 5.4.99.3), encoded by AS188_RS12520.
- hexadecanoyl-acp + Malonyl-acyl-carrierprotein- => CO2 + ACP + 3-Oxooctodecanoyl-ACP in the cytosol. 3-Oxooctodecanoyl-ACP:malonyl-[acyl-carrier-protein] C-acyltransferase (decarboxylating) (EC 2.3.1.0), encoded by AS188_RS12150 and AS188_RS12160.
- NADPH + H+ + 3-Oxooctodecanoyl-ACP <=> NADP + 3-Hydroxyoctodecanoyl-ACP in the cytosol. 3-Hydroxyoctodecanoyl-ACP:NADP+ oxidoreductase (EC 1.1.1.0), encoded by AS188_RS09780 and AS188_RS02565 and AS188_RS08070 and AS188_RS10465 and AS188_RS15745 and AS188_RS04765 and AS188_RS03480 and AS188_RS04345.
- 24 UDP-N-acetylglucosamine + Isopentadecanoyllipoteichoic acid (n=24), linked, unsubstituted <=> 24 UDP + Isopentadecanoyllipoteichoic acid (n=24), linked, N-acetyl-D-glucosamine in the cytosol. isopentadecanoyl-lipoteichoic acid synthesis (n=24), linked, N-acetylglucosamine substituted (EC 2.7.8.-), encoded by AS188_RS12750.
- H2O + 5-Hydroxyisourate => CO2 + H+ + (R)-Allantoin in the cytosol. rxn04132, no gene assigned.
- ATP + DKH <=> ADP + H+ + DKHP in the cytosol. ATP:5-dehydro-2-deoxy-D-gluconate 6-phosphotransferase, encoded by AS188_RS06715 and AS188_RS06755.
- 3 H2O + H2S + 3 Oxidizedferredoxin <=> 6 H+ + Sulfite + 3 Reducedferredoxin in the cytosol. sulphite reductase (EC 1.8.7.1), encoded by AS188_RS01530.
- 24 UDP-N-acetylglucosamine + Isoheptadecanoyllipoteichoic acid (n=24), linked, unsubstituted <=> 24 UDP + Isoheptadecanoyllipoteichoic acid (n=24), linked, N-acetyl-D-glucosamine in the cytosol. isoheptadecanoyl-lipoteichoic acid synthesis (n=24), linked, N-acetylglucosamine substituted (EC 2.7.8.-), encoded by AS188_RS12750.
- ATP + CoA + fa1 => PPi + AMP + fa1coa in the cytosol. FACOAL140(ISO) (EC 6.2.1.3), encoded by AS188_RS04285 and AS188_RS02960 and AS188_RS08890 and AS188_RS05250 and AS188_RS08645 and AS188_RS02550 and AS188_RS03865 and AS188_RS00055 and AS188_RS04360 and AS188_RS03860.
- Quinol + 2 NO <=> H2O + Chinone + Nitrous oxide in the cytosol. Nitrous-oxide:(acceptor) oxidoreductase (NO-forming) (EC 1.7.99.7), encoded by AS188_RS03135.
- ATP + CoA + fa11 => PPi + AMP + fa11coa in the cytosol. FACOAL170(ISO) (EC 6.2.1.3), encoded by AS188_RS04285 and AS188_RS02960 and AS188_RS08890 and AS188_RS05250 and AS188_RS08645 and AS188_RS02550 and AS188_RS03865 and AS188_RS00055 and AS188_RS04360 and AS188_RS03860.
- 24 UDP-N-acetylglucosamine + Stearoyllipoteichoic acid (n=24), linked, unsubstituted <=> 24 UDP + Stearoyllipoteichoic acid (n=24), linked, N-acetyl-D-glucosamine in the cytosol. stearoyl-lipoteichoic acid synthesis (n=24), linked, N-acetylglucosamine substituted (EC 2.7.8.-), encoded by AS188_RS12750.
- ATP + CoA + fa3 => PPi + AMP + fa3coa in the cytosol. FACOAL150(ISO) (EC 6.2.1.3), encoded by AS188_RS04285 and AS188_RS02960 and AS188_RS05250 and AS188_RS08890 and AS188_RS08645 and AS188_RS02550 and AS188_RS03865 and AS188_RS00055 and AS188_RS04360 and AS188_RS03860.
- NAD + Dihydrolipoamide <=> NADH + H+ + Lipoamide in the cytosol. Dihydrolipoamide:NAD+ oxidoreductase (EC 1.8.1.4), encoded by AS188_RS09125 or AS188_RS07960.
- 24 UDP-N-acetylglucosamine + Isohexadecanoyllipoteichoic acid (n=24), linked, unsubstituted <=> 24 UDP + Isohexadecanoyllipoteichoic acid (n=24), linked, N-acetyl-D-glucosamine in the cytosol. isohexadecanoyl-lipoteichoic acid synthesis (n=24), linked, N-acetylglucosamine substituted (EC 2.7.8.-), encoded by AS188_RS12750.
- Phosphate + Glycogen <=> Glucose-1-phosphate + glycogen(n-1) in the cytosol. 1,4-alpha-glucan-branching enzyme, encoded by AS188_RS06385.
- H2O + 5-Hydroxyisourate => CO2 + H+ + Allantoin in the cytosol. rxn04133, no gene assigned.
- H2O + Allantoin <=> Allantoate in the cytosol. Allantoin amidohydrolase (EC 3.5.2.5), encoded by AS188_RS04885.
- H2O + Acetamide => NH3 + Acetate in the cytosol. Acetamide amidohydrolase (EC 3.5.1.4), encoded by AS188_RS01230.
- 24 UDP-N-acetylglucosamine + Myristoyllipoteichoic acid (n=24), linked, unsubstituted <=> 24 UDP + Myristoyllipoteichoic acid (n=24), linked, N-acetyl-D-glucosamine in the cytosol. myristoyl-lipoteichoic acid synthesis (n=24), linked, N-acetylglucosamine substituted (EC 2.7.8.-), encoded by AS188_RS12750.
- NADP + Protein dithiol <=> NADPH + H+ + Protein disulfide in the cytosol. protein-dithiol:NADP+ oxidoreductase (EC 1.8.1.8), encoded by AS188_RS12985.
- O2 + 2 Isobutyryl-CoA => 2 H2O + 2 Methacrylyl-CoA in the cytosol. 2-Methylpropanoyl-CoA:oxygen 2,3-oxidoreductase (EC 1.3.99.2), encoded by AS188_RS04425 and AS188_RS07495 and AS188_RS01930 and AS188_RS10720.
- 24 UDP-N-acetylglucosamine + Isotetradecanoyllipoteichoic acid (n=24), linked, unsubstituted <=> 24 UDP + Isotetradecanoyllipoteichoic acid (n=24), linked, N-acetyl-D-glucosamine in the cytosol. isotetradecanoyl-lipoteichoic acid synthesis (n=24), linked, N-acetylglucosamine substituted (EC 2.7.8.-), encoded by AS188_RS12750.
- Palmitoyl-CoA + 1-hexadecanoyl-sn-glycerol 3-phosphate => CoA + 1,2-dihexadecanoyl-sn-glycerol 3-phosphate in the cytosol. palmitoyl-1-acylglycerol-3-phosphate O-acyltransferase (EC 2.3.1.51), encoded by AS188_RS08905 and AS188_RS06425 and AS188_RS12395 and AS188_RS05190.
- H+ + 5-Methylthioadenosine + L-Homoserine => H2O + S-Adenosyl-L-methionine in the cytosol. S-Adenosyl-L-methionine hydrolase (EC 3.3.1.2), no gene assigned.
- S-Adenosyl-homocysteine + H+ + 5-Methyltetrahydropteroyltri-L-glutamate <=> S-Adenosyl-L-methionine + Tetrahydropteroyltri-L-glutamate in the cytosol. Methyltransferase (EC 2.1.1.-), encoded by AS188_RS10505.
- NADH + L-Serine + H+ + Tetrahydropteroyltri-L-glutamate => H2O + NAD + Glycine + 5-Methyltetrahydropteroyltri-L-glutamate in the cytosol. 5-methyltetrahydropteroyltri-l-glutamate synthesis, no gene assigned.
- H2O + Adenosine 3-5-bisphosphate => Phosphate + AMP in the cytosol. Adenosine 3',5'-bisphosphate 3'-phosphohydrolase (EC 3.1.3.7), no gene assigned.
- O2 + 2-Octaprenyl-6-methoxyphenol => H2O + 2-Octaprenyl-6-methoxy-1,4-benzoquinone in the cytosol. 2-octaprenyl-6-methoxyphenol hydroxylase, no gene assigned.
- H2O + trdox + Peptide-L-methionine <=> trdrd + Peptide-L-methionine (R)-S-oxide in the cytosol. peptide-methionine:thioredoxin-disulfide S-oxidoreductase (EC 1.8.4.12), encoded by AS188_RS09285.
- H2O2 + trdrd => 2 H2O + trdox in the cytosol. hydrogen peroxide reductase (thioredoxin) (EC 1.11.1.-), encoded by AS188_RS14350 and AS188_RS02905.
- TPP + ALCTT <=> Pyruvate + 2-Hydroxyethyl-ThPP in the cytosol. 2-Acetolactate pyruvate-lyase (carboxylating) (EC 2.2.1.6), encoded by AS188_RS12530 and AS188_RS12525.
- 2-Oxobutyrate + 2-Hydroxyethyl-ThPP <=> TPP + 2-Aceto-2-hydroxybutanoate in the cytosol. (S)-2-Aceto-2-hydroxybutanoate pyruvate-lyase (carboxylating) (EC 2.2.1.6), encoded by AS188_RS12530 and AS188_RS12525.